Generated by homology with MetaCyc database (JunGeng/Microbiota-D3): L-proline biosynthesis II (from arginine)
Organism: an organism or community that the file does not name
3 reactions and 3 genes.

reaction | equation | compartment | EC | gene rule | PMID
ARGININE-DEIMINASE-RXN: arginine deiminase | L-arginine + H2O <-> ammonium + L-citrulline | system | 3.5.3.6 | WP_056947797.1 | -
ORNCARBAMTRANSFER-RXN: L-ornithine carbamoyltransferase;ornithine carbamoyltransferase, catabolic | carbamoyl phosphate + L-ornithine <-> L-citrulline + H+ + phosphate | system | 2.1.3.3 | WP_011374080.1 | -
PYRROLINECARBREDUCT-RXN: pyrroline-5-carboxylate reductase;PCA reductase | (S)-1-pyrroline-5-carboxylate + NADH-P-OR-NOP + 2 H+ -> NAD(P)+ + L-proline | system | 1.5.1.2 | WP_076645825.1 | -